Riboflavin metabolism in Paraprevotella xylaniphila (metagenomic species pangenome msp_0097)
Subsystem of Gut microbiome atlas model msp_0097, a genome-scale metabolic model of Paraprevotella xylaniphila (metagenomic species pangenome msp_0097). It holds 11 reactions.
The model file names no subsystems; reactions are grouped by the subsystem or pathway that their identifiers have in BiGG, VMH, KEGG or MetaCyc, so a group may be only a fragment of its pathway.

- 3 H2O + GTP => PPi + Formate + H+ + 2,5-Diamino-6-(5'-phosphoribosylamino)-4-pyrimidineone in the cytosol. GTP 7,8-8,9-dihydrolase (pyrophosphate-forming) (EC 3.5.4.25), no gene assigned.
- H2O + H+ + 2,5-Diamino-6-(5'-phosphoribosylamino)-4-pyrimidineone => NH3 + 5-Amino-6--5-phosphoribosylaminouracil in the cytosol. 2,5-Diamino-6-hydroxy-4-(5-phosphoribosylamino)-pyrimidine (EC 3.5.4.26), no gene assigned.
- NADPH + H+ + 5-Amino-6--5-phosphoribosylaminouracil => NADP + 5-Amino-6--5-phosphoribitylaminouracil in the cytosol. 5-amino-6-(5-phosphoribitylamino)uracil:NADP+ 1'-oxidoreductase (EC 1.1.1.193), no gene assigned.
- H2O + 5-Amino-6--5-phosphoribitylaminouracil => Phosphate + H+ + 4--1-D-Ribitylamino-5-aminouracil in the cytosol. pyrimidine phosphatase (EC 3.1.3.-), no gene assigned.
- 4--1-D-Ribitylamino-5-aminouracil + 3-4-dihydroxy-2-butanone4-phosphate <=> 2 H2O + Phosphate + H+ + 6-7-Dimethyl-8--1-D-ribityllumazine in the cytosol. 6,7-Dimethyl-8-(1-D-ribityl)lumazine:6,7-dimethyl-8-(1-D-ribityl) (EC 2.5.1.9), no gene assigned.
- 2 6-7-Dimethyl-8--1-D-ribityllumazine => Riboflavin + 4--1-D-Ribitylamino-5-aminouracil in the cytosol. 6,7-Dimethyl-8-(1-D-ribityl)lumazine:6,7-dimethyl-8-(1-D-ribityl) (EC 2.5.1.9), no gene assigned.
- ATP + Riboflavin => ADP + FMN in the cytosol. ATP:riboflavin 5'-phosphotransferase (EC 2.7.1.26), no gene assigned.
- AMP + FMN => H2O + FAD in the cytosol. FAD nucleotidohydrolase (EC 3.6.1.9, 3.6.1.18), no gene assigned.
- ATP + FMN => PPi + FAD in the cytosol. ATP:FMN adenylyltransferase (EC 2.7.7.2), no gene assigned.
- H2O + FMN => Phosphate + H+ + Riboflavin in the cytosol. Riboflavin-5-phosphate phosphohydrolase (acid optimum) (EC 3.1.3.2), no gene assigned.
- D-Ribulose5-phosphate => Formate + H+ + 3-4-dihydroxy-2-butanone4-phosphate in the cytosol. 3,4-Dihydroxy-2-butanone 4-phosphate synthase (EC 4.1.99.12), no gene assigned.